One subsystem of AGORA2 Escherichia coli 2867750, a genome-scale metabolic model of Escherichia coli 2867750, version 2.01: 5 reactions and 2 genes.

1. GD1b synthase
   CMP-N-acetyl-beta-neuraminate(2-) + ganglioside GM1 <=> CMP + GD1b + proton  (cytosol)
   Genes: EC2867750_RS02165

2. GD2 synthase
   N-Acetyl-D-galactosaminyl-1,4-beta-N-acetylneuraminyl-2,3-alpha-D- galactosyl-1,4-beta-D-glucosylceramide + CMP-N-acetyl-beta-neuraminate(2-) <=> CMP + GD2 + proton  (cytosol)
   Genes: EC2867750_RS02165

3. GQ1 synthase
   CMP-N-acetyl-beta-neuraminate(2-) + GT1a <=> CMP + GQ1 + proton  (cytosol)
   Genes: EC2867750_RS02165

4. GT1b synthase
   CMP-N-acetyl-beta-neuraminate(2-) + N-acetylneuraminosyl-D-galactosyl-N-acetyl-D-galactosaminyl-(N-acetylneuraminosyl)-D-galactosyl-D-glucosylceramide dianion <=> CMP + GT1b + proton  (cytosol)
   Genes: EC2867750_RS02165

5. Sialidase, Cytosol (Neu2)
   GT1b + Water => N-acetylneuraminate + GD1b  (cytosol)
   Genes: WP_001390409.1

Subsystem: O-glycan degradation